Glyoxylate and dicarboxylate metabolism in Streptococcus mitis
Subsystem of 28037.232 (emmamglass/Bacterial_Pathogens_GENRE_Database), a genome-scale metabolic model of Streptococcus mitis. It holds 3 reactions and 6 genes.
The model file names no subsystems; reactions are grouped by the subsystem or pathway that their identifiers have in BiGG, VMH, KEGG or MetaCyc, so a group may be only a fragment of its pathway.
Identifiers like sgw:D7D53_09540 are KEGG genes, often of other species, which seem to stand in for this genome's matching genes.

1. Phosphoglycolate Phosphatase, Glyoxysomal (rxn35247_c), EC 3.1.3.18
   2-Phosphoglycolate + H2O -> Phosphate + Glycolate  (cytosol)
   Genes: sgw:D7D53_09540 or hiq:CGSHiGG_06100 or jab:VN23_03155 or tes:BW730_12715

2. Formyltetrahydrofolate Hydrolase (rxn32194_c), EC 3.5.1.10
   H2O + 10-Formyltetrahydrofolate <-> Formate + H+ + Tetrahydrofolate  (cytosol)
   Genes: hdl:HALDL1_14705

3. Aminomethyltransferase (rxn19763_c), EC 1.4.4.2, 1.8.1.4, 2.1.2.10
   Glycine + NAD + Tetrahydrofolate <-> NH3 + 5-10-Methylenetetrahydrofolate + NADH + CO2  (cytosol)
   Genes: strn:SNAG_0996

Genes: strn:SNAG_0996, sgw:D7D53_09540, hiq:CGSHiGG_06100, jab:VN23_03155, tes:BW730_12715, hdl:HALDL1_14705